H. lacustris strain nies (asaldivar93/haematococcus_lacustris): G_Glycine, serine and threonine metabolism
Organism: an organism or community that the file does not name
6 reactions and 3 genes.

- L-2-Amino-3-oxobutanoic acid + H+ -> Aminoacetone + CO2 in the glyoxysome. L-2-amino-3-oxobutanoate decarboxylation (spontaneous) (EC 1.1.1.381), no gene assigned.
- Dihydrolipolprotein + NAD+ -> H+ + Lipoylprotein + NADH in the mitochondrion. dihydrolipoyl dehydrogenase, encoded by GFH26501.1.
- Glycine + Lipoylprotein -> S-Aminomethyldihydrolipoylprotein + CO2 in the mitochondrion. glycine dehydrogenase (decarboxylating) (EC 1.4.4.2), encoded by GFH21914.1.
- H+ + Hydroxypyruvate + NADPH -> (R)-Glycerate + NADP+ in the cytoplasm. D-Glycerate:NADP+ 2-oxidoreductase (EC 1.1.1, 1.1.1.79, 1.1.1.81), encoded by GFH06127.1.
- 3-Phospho-D-glycerate + NAD+ -> 3-Phosphohydroxypyruvate + H+ + NADH in the chloroplast. phosphoglycerate dehydrogenase (EC 1.1.1.95), encoded by GFH06127.1.
- Glycine + H2O + O2 -> Glyoxylate + Hydrogen peroxide + Ammonium in the glyoxysome. glycine:oxygen oxidoreductase, D-amino-acid oxidase, no gene assigned.